Pathway: Base excision repair - Achromobacter xylosoxidans NH44784-1996
KEGG pathway axo03410
Organism: Achromobacter xylosoxidans NH44784-1996 (Prokaryotes > Bacteria > Betaproteobacteria > Achromobacter)
The steps and any description are KEGG's general ones. This genome's genes are matched to them by orthology.
Class: Genetic Information Processing > Replication and repair

## Genes
  NH44784_005591: Endonuclease III [K10773; EC 3.2.2.-, 4.2.99.18]
  NH44784_024571: Uracil-DNA glycosylase, family 1 [K03648; EC 3.2.2.27]
  NH44784_016621: A/G-specific adenine glycosylase [K03575; EC 3.2.2.31]
  NH44784_000961: DNA-3-methyladenine glycosylase II [K03652; EC 3.2.2.21]
  NH44784_029791: Formamidopyrimidine-DNA glycosylase [K10563; EC 3.2.2.23, 4.2.99.18]
  NH44784_032461: DNA-3-methyladenine glycosylase II [K01247; EC 3.2.2.21]
  NH44784_061701: DNA-3-methyladenine glycosylase II [K01247; EC 3.2.2.21]
  NH44784_033211: ADA regulatory protein / Methylated-DNA--protein-cysteine methyltransferase [K13529; EC 3.2.2.21]
  NH44784_012961: DNA-3-methyladenine glycosylase [K01246; EC 3.2.2.20]
  NH44784_005851: Uracil-DNA glycosylase, family 4 [K21929; EC 3.2.2.27]
  NH44784_059231: Uracil-DNA glycosylase, putative family 6 [K21929; EC 3.2.2.27]
  NH44784_024981: Exodeoxyribonuclease III [K01142; EC 3.1.11.2]
  NH44784_041601: Exodeoxyribonuclease III [K01142; EC 3.1.11.2]
  NH44784_002871: DNA polymerase I [K02335; EC 2.7.7.7]
  NH44784_054501: Single-stranded-DNA-specific exonuclease RecJ [K07462; EC 3.1.-.-]
  NH44784_005801: DNA ligase [K01972; EC 6.5.1.2]
